Generated from BioCyc Pathway/Genome Database (bernardnguyen/RetSynth): PWY-5837, PWY-5850, PWY-5840, PWY-5845, PWY-5860, PWY-5862, PWY-5838, PWY-5896, PWY-5897, PWY-5898, PWY-5899, PWY-5861, ALL-CHORISMATE-PWY, PWY-5863
Organism: an organism or community that the file does not name
6 reactions and 20 genes.

1. 2.5.1.64-RXN, EC 2.2.1.9
   H+ + isochorismate + 2-oxoglutarate -> 2-succinyl-5-enolpyruvoyl-6-hydroxy-3-cyclohexene-1-carboxylate + CO2  (CCO-CYTOSOL)
   Genes: (b2264) or (AT1G68890) or (G-10604) or (G-10571) or (G-10533) or ()

2. 2-succinyl-6-hydroxy-2,4-cyclohexadiene-1-carboxylate synthase, EC 4.2.99.20
   2-succinyl-5-enolpyruvoyl-6-hydroxy-3-cyclohexene-1-carboxylate -> (1R,6R)-6-hydroxy-2-succinylcyclohexa-2,4-diene-1-carboxylate + pyruvate  (CCO-CYTOSOL)
   Genes: (b2263) or (AT1G68890)

3. O-succinylbenzoate-CoA synthase, EC 4.2.1.113
   (1R,6R)-6-hydroxy-2-succinylcyclohexa-2,4-diene-1-carboxylate -> 2-succinylbenzoate + H2O  (CCO-CYTOSOL)
   Genes: (b2261) or (AT1G68890) or (G-10526) or ()

4. O-Succinylbenzoate:CoA ligase (AMP-forming), EC 6.2.1.26
   2-succinylbenzoate + coenzyme A + ATP -> 4-(2'-carboxyphenyl)-4-oxobutyryl-CoA + AMP + diphosphate  (CCO-CYTOSOL)
   Genes: (b2260) or () or (slr0492) or (G-10572) or (G-10537)

5. rxn05024, EC 4.1.3.36
   H+ + 4-(2'-carboxyphenyl)-4-oxobutyryl-CoA -> 1,4-dihydroxy-2-naphthoyl-CoA + H2O  (CCO-CYTOSOL)
   Genes: (b2262) or (G-10603) or (G-10538) or (Rv0548c)

6. rxn05023, EC 3.1.2.28
   1,4-dihydroxy-2-naphthoyl-CoA + H2O -> H+ + 2-carboxy-1,4-naphthoquinol + coenzyme A  (CCO-CYTOSOL)
   Genes: (b1686) or (AT1G68890) or (AT5G48950) or (AT1G48320) or (G-11799)

Genes: b2260, slr0492, G-10572, G-10537, b2262, G-10603, G-10538, Rv0548c, b1686, AT1G68890, AT5G48950, AT1G48320, G-11799, b2261, G-10526, b2264, G-10604, G-10571, G-10533, b2263